pyruvate fermentation to butanol II (engineered) in an organism or community that the file does not name
Subsystem of filtered-Reactions.tbl (DriesClose/Validation-PaRMMoSaHN), a genome-scale metabolic model of an organism or community that the file does not name. It holds 26 reactions and 6 genes.

- 2 Acetyl-CoA ⇌ CoA + Acetoacetyl-CoA in the cytosol. Acetyl-CoA:acetyl-CoA C-acetyltransferase (EC 2.3.1.16, 2.3.1.9), encoded by EGBHEG_13825 or EGBHEG_24725. KEGG R00238; MetaNetX MNXR95194.
- NAD + (S)-3-Hydroxybutyryl-CoA ⇌ H+ + NADH + Acetoacetyl-CoA in the cytosol. (S)-3-Hydroxybutanoyl-CoA:NAD+ oxidoreductase (EC 1.1.1.35), encoded by EGBHEG_23535. KEGG R01975; MetaNetX MNXR100541.
- H+ + NADH + Crotonyl-CoA → NAD + Butyryl-CoA in the cytosol. Butanoyl-CoA:(acceptor) 2,3-oxidoreductase (EC 1.3.1.44), encoded by EGBHEG_01665. KEGG R01171; MetaNetX MNXR95305.
- NAD + CoA + Butanal ⇌ H+ + NADH + Butyryl-CoA in the cytosol. butanal:NAD+ oxidoreductase (CoA-acylating) (EC 1.2.1.57), encoded by EGBHEG_22150 or EGBHEG_23635. KEGG R01172; MetaNetX MNXR96320.
- NADP + CoA + Butanal ⇌ H+ + NADPH + Butyryl-CoA in the cytosol. butanal:NADP+ oxidoreductase (CoA-acylating) (EC 1.2.1.57), encoded by EGBHEG_22150 or EGBHEG_23635. KEGG R01173; MetaNetX MNXR106851.
- Acetyl-CoA + Butyryl-CoA ⇌ CoA + 3-Oxohexanoyl-CoA in the cytosol. butanoyl-CoA:acetyl-CoA C-butanoyltransferase (EC 2.3.1.9, 2.3.1.16), encoded by EGBHEG_13825 or EGBHEG_24725. KEGG R01177; MetaNetX MNXR95196.
- NAD + (S)-Hydroxyhexanoyl-CoA ⇌ H+ + NADH + 3-Oxohexanoyl-CoA in the cytosol. (S)-Hydroxyhexanoyl-CoA:NAD+ oxidoreductase (EC 1.1.1.35), encoded by EGBHEG_23535. KEGG R04748; MetaNetX MNXR100543.
- NAD + (S)-3-Hydroxyhexadecanoyl-CoA ⇌ H+ + NADH + 3-Oxopalmitoyl-CoA in the cytosol. (S)-3-Hydroxyhexadecanoyl-CoA:NAD+ oxidoreductase (EC 1.1.1.35), encoded by EGBHEG_23535. KEGG R04737; MetaNetX MNXR100548.
- NAD + (S)-3-Hydroxydodecanoyl-CoA ⇌ H+ + NADH + 3-Oxododecanoyl-CoA in the cytosol. (S)-3-Hydroxydodecanoyl-CoA:NAD+ oxidoreductase (EC 1.1.1.35), encoded by EGBHEG_23535. KEGG R04741; MetaNetX MNXR100546.
- NAD + (S)-Hydroxydecanoyl-CoA ⇌ H+ + NADH + 3-Oxodecanoyl-CoA in the cytosol. (S)-Hydroxydecanoyl-CoA:NAD+ oxidoreductase (EC 1.1.1.35), encoded by EGBHEG_23535. KEGG R04743; MetaNetX MNXR100545.
- NAD + (S)-Hydroxyoctanoyl-CoA ⇌ H+ + NADH + 3-Oxooctanoyl-CoA in the cytosol. (S)-Hydroxyoctanoyl-CoA:NAD+ oxidoreductase (EC 1.1.1.35), encoded by EGBHEG_23535. KEGG R04745; MetaNetX MNXR100544.
- NAD + 3alpha,7alpha,24-Trihydroxy-5beta-cholestanoyl-CoA ⇌ H+ + NADH + 3alpha,7alpha-Dihydroxy-5beta-24-oxocholestanoyl-CoA in the cytosol. 3alpha,7alpha,24-trihydroxy-5beta-cholestanoyl-CoA:NAD+ oxidoreductase (EC 1.1.1.35), encoded by EGBHEG_23535. KEGG R04810; MetaNetX MNXR109134.
- NAD + 3alpha,7alpha,12alpha,24-Tetrahydroxy-5beta-cholestanoyl-CoA ⇌ H+ + NADH + 3alpha,7alpha,12alpha-Trihydroxy-5beta-24-oxocholestanoyl-CoA in the cytosol. 3alpha,7alpha,12alpha,24-tetrahydroxy-5beta-cholestanoyl-CoA:NAD+ oxidoreductase (EC 1.1.1.35), encoded by EGBHEG_23535. KEGG R04812; MetaNetX MNXR109136.
- NAD + (24R,25R)-3alpha,7alpha,12alpha,24-Tetrahydroxy-5beta-cholestan-26- oyl-CoA ⇌ H+ + NADH + 3alpha,7alpha,12alpha-Trihydroxy-5beta-24-oxocholestanoyl-CoA in the cytosol. 3alpha,7alpha,12alpha,24-tetrahydroxy-5beta-cholestanoyl-CoA:NAD+ oxidoreductase (EC 1.1.1.35), encoded by EGBHEG_23535.
- NAD + (Hydroxymethylphenyl)succinyl-CoA ⇌ H+ + NADH + Benzoylsuccinyl-CoA in the cytosol. (3S)-3-Hydroxyacyl-CoA:NAD+ oxidoreductase (EC 1.1.1.35), encoded by EGBHEG_23535. KEGG R05575; MetaNetX MNXR109693.
- H+ + NADH + 3-Oxoadipyl-CoA → NAD + (3S)-3-Hydroxyadipyl-CoA in the cytosol. (S)-3-hydroxyacyl-CoA:NAD+ oxidoreductase (EC 1.1.1.35), encoded by EGBHEG_23535. KEGG R06941; MetaNetX MNXR100555.
- NAD + (S)-3-Hydroxyacyl-CoA ⇌ H+ + NADH + 3-Oxoacyl-CoA in the cytosol. (3S)-3-Hydroxyacyl-CoA:NAD+ oxidoreductase (EC 1.1.1.35), encoded by EGBHEG_23535. KEGG R01778; MetaNetX MNXR100551.
- H+ + NADH + 3-Oxotetradecanoyl-CoA → NAD + (S)-3-Hydroxytetradecanoyl-CoA in the cytosol. (S)-3-Hydroxytetradecanoyl-CoA:NAD+ oxidoreductase (EC 1.1.1.35), encoded by EGBHEG_23535. KEGG R04739; MetaNetX MNXR100547.
- NAD + 3-Hydroxy-OPC8-CoA ⇌ H+ + NADH + 3-Oxo-OPC8-CoA in the cytosol. rxn07680 (EC 1.1.1.35), encoded by EGBHEG_23535. KEGG R07890; MetaNetX MNXR111473.
- NAD + 3-Hydroxy-OPC6-CoA ⇌ H+ + NADH + 3-Oxo-OPC6-CoA in the cytosol. rxn07684 (EC 1.1.1.35), encoded by EGBHEG_23535. KEGG R07894; MetaNetX MNXR111477.
- NAD + 3-Hydroxy-OPC4-CoA ⇌ H+ + NADH + 3-Oxo-OPC4-CoA in the cytosol. rxn07688 (EC 1.1.1.35), encoded by EGBHEG_23535. KEGG R07898; MetaNetX MNXR111481.
- NAD + 3-Hydroxy-5-methylhex-4-enoyl-CoA ⇌ H+ + NADH + 5-Methyl-3-oxo-4-hexenoyl-CoA in the cytosol. 3-hydroxy-5-methylhex-4-enoyl-CoA:NAD+ oxidoreductase (EC 1.1.1.35), encoded by EGBHEG_23535. KEGG R08094; MetaNetX MNXR111673.
- NAD + (S)-3-Hydroxyoctadecanoyl-CoA → H+ + NADH + 3-Oxostearoyl-CoA in the cytosol. 3-hydroxyacyl-CoA dehydrogenase (3-oxooctadecanoyl-CoA) (EC 1.1.1.35), encoded by EGBHEG_23535.
- H+ + NADH + (2E)-Hexenoyl-CoA → NAD + Hexanoyl-CoA in the cytosol. trans-2-hexenoyl-CoA  reductase (NAD+) (EC 1.3.1.44), encoded by EGBHEG_01665. MetaNetX MNXR117632.
- NAD + (2R)-3-hydroxy-2-methylpropanoate ⇌ H+ + NADH + (2S)-2-methyl-3-oxopropanoate in the cytosol. 3-Hydroxy-2-methylpropanoate:NAD+ oxidoreductase (EC 1.1.1.35), encoded by EGBHEG_23535.
- H+ + NADH + 4-methylpent-2-enoyl-CoA → NAD + 4-methylpentanoyl-CoA in the cytosol. trans-2-enoyl-CoA reductase (NAD+) (EC 1.3.1.44), encoded by EGBHEG_01665.